One subsystem of Path2Models BMID000000140746, a genome-scale metabolic model of Citrobacter rodentium (strain ICC168): 34 reactions and 51 genes.
The model assigns no subsystems; reactions are grouped by the KEGG pathway of their KEGG reaction, so a group may be only a fragment of its pathway. Arrows are two-way because the pipeline did not curate directions.

reaction | equation | compartment | EC | gene rule | PMID
alpha-D-Glucose 6-phosphate ketol-isomerase | beta-D-fructofuranose 6-phosphate(2-) <-> alpha-D-glucose 6-phosphate(2-) | intracellular | 5.3.1.9 | ROD_00271 or ROD_37251 or MetaCyc_GJIG_3744_MONOMER | -
alpha-D-Glucose 1-phosphate 1,6-phosphomutase | alpha-D-glucose 6-phosphate(2-) <-> alpha-D-glucose 1-phosphate(2-) | intracellular | 5.4.2.10, 5.4.2.2, 5.4.2.5, 5.4.2.6, 5.4.2.8 | ROD_06961 or MetaCyc_GJIG_714_MONOMER | -
UTP:alpha-D-glucose-1-phosphate uridylyltransferase | H(+) + diphosphate(3-) + UDP-D-glucose(2-) <-> H(+) + UTP (3-) + alpha-D-glucose 1-phosphate(2-) | intracellular | 2.7.7.9 | ROD_17721 or ROD_21781 or MetaCyc_GJIG_1787_MONOMER or MetaCyc_GJIG_2202_MONOMER | -
UDP-glucose glucophosphohydrolase | H2O + UDP-D-glucose(2-) <-> 2 H(+) + UMP(2-) + alpha-D-glucose 1-phosphate(2-) | intracellular | 3.6.1.45, 3.6.1.8, 3.6.1.9 | ROD_30331 | -
ATP:alpha-D-glucose-1-phosphate adenylyltransferase | H(+) + ATP + alpha-D-glucose 1-phosphate(2-) <-> diphosphate(3-) + ADP-D-glucose | intracellular | 2.7.7.27 | ROD_43951 or MetaCyc_GJIG_4439_MONOMER | -
ADP-glucose:1,4-alpha-D-glucan 4-alpha-D-glucosyltransferase | linear maltodextrin + ADP <-> ADP-D-glucose + linear maltodextrin | intracellular | 2.4.1.21 | ROD_43961 | -
1,4-alpha-D-Glucan:1,4-alpha-D-glucan 6-alpha-D-(1,4-alpha-D-glucano)-transferase | linear maltodextrin <-> starch | intracellular | 2.4.1.18 | ROD_43931 | -
1,4-alpha-D-Glucan glucanohydrolase | starch <-> starch + H2O | intracellular | 3.2.1.1 | ROD_20111 or ROD_42381 | -
1,4-alpha-D-Glucan:orthophosphate alpha-D-glucosyltransferase | linear maltodextrin + alpha-D-glucose 1-phosphate(2-) <-> starch + phosphate | intracellular | 2.4.1.1 | ROD_43971 or ROD_44061 | -
R09995 | alpha,alpha-trehalose <-> starch | intracellular | - | ROD_15421 or ROD_15431 or ROD_43941 | -
1,4-alpha-D-Glucan:1,4-alpha-D-glucan 4-alpha-D-glycosyltransferase | maltose <-> D-glucopyranose + linear maltodextrin | intracellular | 2.4.1.25 | ROD_44071 or ROD_04481 or ROD_38871 | -
alpha,alpha-Trehalose-6-phosphate phosphoglucohydrolase | H2O + alpha,alpha-trehalose 6-phosphate(2-) <-> D-glucopyranose + beta-D-glucose 6-phosphate(2-) | intracellular | 3.2.1.122, 3.2.1.93 | ROD_40451 or ROD_33101 | -
beta-D-Glucose 1-phosphate 1,6-phosphomutase | beta-D-glucose 1-phosphate(2-) <-> beta-D-glucose 6-phosphate(2-) | intracellular | 5.4.2.6 | ROD_16921 or MetaCyc_GJIG_1707_MONOMER | -
Maltose-6'-phosphate 6-phosphoglucohydrolase | H2O + maltose 6'-phosphate(2-) <-> D-glucopyranose + beta-D-glucose 6-phosphate(2-) | intracellular | 3.2.1.122 | ROD_40451 | -
alpha,alpha-trehalose glucohydrolase | alpha,alpha-trehalose + H2O <-> 2 D-glucopyranose | intracellular | 3.2.1.28 | ROD_18211 or ROD_42921 | -
sucrose:phosphate alpha-D-glucosyltransferase | sucrose + phosphate <-> beta-D-fructofuranose + alpha-D-glucose 1-phosphate(2-) | intracellular | 2.4.1.7 | ROD_17001 or MetaCyc_GJIG_1715_MONOMER | -
ATP:D-fructose 6-phosphotransferase | H(+) + ADP + beta-D-fructofuranose 6-phosphate(2-) <-> beta-D-fructofuranose + ATP | intracellular | 2.7.1.1, 2.7.1.4 | ROD_04381 or MetaCyc_GJIG_452_MONOMER | -
sucrose alpha-glucohydrolase | sucrose + H2O <-> beta-D-fructofuranose + alpha-D-glucose | intracellular | 3.2.1.20, 3.2.1.21, 3.2.1.22, 3.2.1.26, 3.2.1.48 | ROD_04481 or ROD_38871 | -
ATP:alpha-D-glucose 6-phosphotransferase | H(+) + alpha-D-glucose 6-phosphate(2-) + ADP <-> ATP + alpha-D-glucose | intracellular | 2.7.1.1, 2.7.1.2 | ROD_28061 | -
D-Glucoside glucohydrolase | H2O + D-glucoside <-> a primary alcohol + alpha-D-glucose | intracellular | 3.2.1.21 | ROD_13571 or ROD_22511 | -
maltose glucohydrolase | maltose + H2O <-> 2 alpha-D-glucose | intracellular | 3.2.1.20 | ROD_04481 or ROD_38871 or ROD_44071 | -
alpha-D-Glucose 6-phosphate phosphohydrolase | H2O + alpha-D-glucose 6-phosphate(2-) <-> phosphate + alpha-D-glucose | intracellular | 3.1.3.9 | ROD_28061 | -
D-Glucose-1-phosphate:D-glucose-1-phosphate 6-phosphotransferase | alpha-D-glucose 1,6-bisphosphate(4-) + alpha-D-glucose <-> 2 alpha-D-glucose 1-phosphate(2-) | intracellular | 2.7.1.41 | ROD_10621 | -
UDPglucose:D-glucose-6-phosphate 1-alpha-D-glucosyltransferase | H(+) + UDP + alpha,alpha-trehalose 6-phosphate(2-) <-> alpha-D-glucose 6-phosphate(2-) + UDP-D-glucose(2-) | intracellular | 2.4.1.15 | ROD_19481 or MetaCyc_GJIG_1966_MONOMER | -
UDP-glucose:NAD+ 6-oxidoreductase | H2O + UDP-D-glucose(2-) + 2 NAD(+) <-> 3 H(+) + 2 NADH(2-) + UDP-alpha-D-glucuronate(3-) | intracellular | 1.1.1.22 | ROD_21661 or MetaCyc_GJIG_2190_MONOMER | -
UDP-glucose:glycogen 4-alpha-D-glucosyltransferase | UDP + Cellulose <-> UDP-D-glucose(2-) + Cellulose | intracellular | 2.4.1.12 | ROD_42741 | -
1,4-beta-D-Glucan glucohydrolase | H2O + Cellulose <-> beta-D-glucose + Cellulose | intracellular | 3.2.1.21 | ROD_13571 or ROD_22511 | -
cellobiose glucohydrolase | H2O + cellobiose <-> 2 beta-D-glucose | intracellular | 3.2.1.21 | ROD_13571 or ROD_22511 | -
1,4-(1,3;1,4)-beta-D-Glucan 4-glucanohydrolase | H2O + Cellulose <-> cellobiose + Cellulose | intracellular | 3.2.1.4, 3.2.1.91 | ROD_42761 | -
Pectin pectylhydrolase | H2O + a pectin <-> methanol + Pectate | intracellular | 3.1.1.11 | ROD_07681 | -
protein-Npi-phospho-L-histidine:sugar phosphotransferase | 2 H(+) + Sucrose 6-phosphate + Protein histidine <-> sucrose + Protein N(pi)-phospho-L-histidine | intracellular | 2.7.1.69 | ROD_25051 | -
R02780 | 2 H(+) + alpha,alpha-trehalose 6-phosphate(2-) + Protein histidine <-> alpha,alpha-trehalose + Protein N(pi)-phospho-L-histidine | intracellular | 2.7.1.69 | ROD_23761 or ROD_33111 | -
Protein-N(pai)-phosphohistidine:sugar N(pai)-phosphotransferase | 2 H(+) + maltose 6'-phosphate(2-) + Protein histidine <-> maltose + Protein N(pi)-phospho-L-histidine | intracellular | 2.7.1.69 | ROD_14481 or ROD_23761 | -
Trehalose-6-phosphate phosphohydrolase | H2O + alpha,alpha-trehalose 6-phosphate(2-) <-> alpha,alpha-trehalose + phosphate | intracellular | 3.1.3.12 | ROD_19491 or MetaCyc_GJIG_1967_MONOMER | -

Subsystem: Starch and sucrose metabolism